A KEGG organism pathway
Organism: Phaeobacter piscinae (Prokaryotes > Bacteria > Alphaproteobacteria > Phaeobacter) (part 5 of 9)
Derived from the reference map by orthology, which does not show that the pathway is active here.

Reaction sequence 68 (genes listed for only part of it):
2) 4-Methyl-2-oxopentanoate + Enzyme N6-(lipoyl)lysine => [Dihydrolipoyllysine-residue (2-methylpropanoyl)transferase] S-(3-methylbutanoyl)dihydrolipoyllysine. 4-Methyl-2-oxopentanoate + Thiamin diphosphate <=> 3-Methyl-1-hydroxybutyl-ThPP + CO2 (R07601, EC 1.2.4.4). Catalysed by 2-oxoisovalerate dehydrogenase E1 component: PhaeoP14_03162. Then: 3-Methyl-1-hydroxybutyl-ThPP + Enzyme N6-(lipoyl)lysine <=> [Dihydrolipoyllysine-residue (2-methylpropanoyl)transferase] S-(3-methylbutanoyl)dihydrolipoyllysine + Thiamin diphosphate (R07602, EC 1.2.4.4). Catalysed by 2-oxoisovalerate dehydrogenase E1 component: PhaeoP14_03162.
3) [Dihydrolipoyllysine-residue (2-methylpropanoyl)transferase] S-(3-methylbutanoyl)dihydrolipoyllysine <=> 3-Methylbutanoyl-CoA + Enzyme N6-(dihydrolipoyl)lysine. Reaction R04097. No gene is listed for this step.
4) Enzyme N6-(dihydrolipoyl)lysine <=> Enzyme N6-(lipoyl)lysine. Reaction R07618 (lpd2, lpdA2, lpdA), as in step 6 of reaction sequence 4.
5) From the product of step 3: 3-Methylbutanoyl-CoA <=> 3-Methylcrotonyl-CoA. 3-Methylbutanoyl-CoA + FAD <=> 3-Methylcrotonyl-CoA + FADH2 (R04095, EC 1.3.8.4, 1.3.8.7). Catalysed by acyl-CoA dehydrogenase: PhaeoP14_00481, PhaeoP14_01125, acdA3; isovaleryl-CoA dehydrogenase: PhaeoP14_00947.
6) 3-Methylcrotonyl-CoA <=> 3-Methylglutaconyl-CoA. ATP + 3-Methylcrotonyl-CoA + HCO3- <=> ADP + Orthophosphate + 3-Methylglutaconyl-CoA (R04138, EC 6.4.1.4). Catalysed by 3-methylcrotonyl-CoA carboxylase alpha subunit: PhaeoP14_00951; 3-methylcrotonyl-CoA carboxylase beta subunit: PhaeoP14_00950.
7) 3-Methylglutaconyl-CoA <=> (S)-3-Hydroxy-3-methylglutaryl-CoA. (S)-3-Hydroxy-3-methylglutaryl-CoA <=> 3-Methylglutaconyl-CoA + H2O (R02085, EC 4.2.1.18). Catalysed by methylglutaconyl-CoA hydratase: PhaeoP14_00953.
8) (S)-3-Hydroxy-3-methylglutaryl-CoA <=> Acetoacetate. (S)-3-Hydroxy-3-methylglutaryl-CoA <=> Acetyl-CoA + Acetoacetate (R01360, EC 4.1.3.4). Catalysed by hydroxymethylglutaryl-CoA lyase: PhaeoP14_00952.

Reaction sequence 69 (genes listed for only part of it):
1) L-Aspartate <=> 4-Phospho-L-aspartate. Reaction R00480 (lysC), as in step 1 of reaction sequence 8.
2) 4-Phospho-L-aspartate <=> L-Aspartate 4-semialdehyde. Reaction R02291 (asd), as in step 2 of reaction sequence 8.
3) L-Aspartate 4-semialdehyde <=> L-Homoserine. L-Homoserine + NAD+ <=> L-Aspartate 4-semialdehyde + NADH + H+ (R01773, EC 1.1.1.3). Catalysed by homoserine dehydrogenase: hom (PhaeoP14_00786). Alternatively: L-Homoserine + NADP+ <=> L-Aspartate 4-semialdehyde + NADPH + H+ (R01775, EC 1.1.1.3). Catalysed by homoserine dehydrogenase: hom.
4) L-Homoserine <=> O-Succinyl-L-homoserine. Succinyl-CoA + L-Homoserine <=> CoA + O-Succinyl-L-homoserine (R01777, EC 2.3.1.46). Catalysed by homoserine O-succinyltransferase/O-acetyltransferase: metA (PhaeoP14_01362).
5) O-Succinyl-L-homoserine <=> L-Cystathionine. Reaction R03260. No gene is listed for this step.
6) From the product of step 3: L-Homoserine <=> O-Phospho-L-homoserine. Reaction R01771. No gene is listed for this step.
7) O-Phospho-L-homoserine <=> L-Cystathionine. Reaction R13363. No gene is listed for this step.
8) L-Cystathionine <=> L-Homocysteine. L-Cystathionine + H2O <=> L-Homocysteine + Ammonia + Pyruvate (R01286, EC 4.4.1.13). Catalysed by cysteine-S-conjugate beta-lyase: patB (PhaeoP14_02967).
9) L-Homocysteine <=> L-Methionine. 5-Methyltetrahydrofolate + L-Homocysteine <=> Tetrahydrofolate + L-Methionine (R00946, EC 2.1.1.13). Catalysed by 5-methyltetrahydrofolate--homocysteine methyltransferase: PhaeoP14_01258, PhaeoP14_01506. Alternatively: 5-Methyltetrahydropteroyltri-L-glutamate + L-Homocysteine <=> Tetrahydropteroyltri-L-glutamate + L-Methionine (R04405, EC 2.1.1.14). Catalysed by 5-methyltetrahydropteroyltriglutamate--homocysteine methyltransferase: PhaeoP14_02486.

Reaction sequence 70:
1) L-Glutamine <=> Carbamoyl phosphate. 2 ATP + L-Glutamine + HCO3- + H2O <=> 2 ADP + Orthophosphate + L-Glutamate + Carbamoyl phosphate (R00575, EC 6.3.5.5). Catalysed by carbamoyl-phosphate synthase large subunit: carB (PhaeoP14_02242); carbamoyl-phosphate synthase small subunit: carA (PhaeoP14_00590).
2) Carbamoyl phosphate <=> N-Carbamoyl-L-aspartate. Carbamoyl phosphate + L-Aspartate <=> Orthophosphate + N-Carbamoyl-L-aspartate (R01397, EC 2.1.3.2). Catalysed by aspartate carbamoyltransferase catalytic subunit: pyrB (PhaeoP14_00223).
3) N-Carbamoyl-L-aspartate <=> (S)-Dihydroorotate. (S)-Dihydroorotate + H2O <=> N-Carbamoyl-L-aspartate (R01993, EC 3.5.2.3). Catalysed by dihydroorotase: pyrC1 (PhaeoP14_00220), pyrC2 (PhaeoP14_01009).
4) (S)-Dihydroorotate <=> Orotate. (S)-Dihydroorotate + Quinone <=> Orotate + Hydroquinone (R01868, EC 1.3.5.2). Catalysed by dihydroorotate dehydrogenase: pyrD (PhaeoP14_01134).
5) Orotate + 5-Phospho-alpha-D-ribose 1-diphosphate <=> Orotidine 5'-phosphate. Orotidine 5'-phosphate + Diphosphate <=> Orotate + 5-Phospho-alpha-D-ribose 1-diphosphate (R01870, EC 2.4.2.10). Catalysed by orotate phosphoribosyltransferase: PhaeoP14_01008.
6) Orotidine 5'-phosphate <=> UMP. Orotidine 5'-phosphate <=> UMP + CO2 (R00965, EC 4.1.1.23). Catalysed by orotidine-5'-phosphate decarboxylase: pyrF (PhaeoP14_03045).

Reaction sequence 71:
1) UDP <=> dUDP. Reaction R02018 (PhaeoP14_00614, nrdJ), as in step 7 of reaction sequence 67.
2) dUDP <=> dUTP. Reaction R02331 (ndk), as in step 8 of reaction sequence 67.
3) dUTP <=> dUMP. dUTP + H2O <=> dUMP + Diphosphate (R02100, EC 3.6.1.23). Catalysed by dUTP diphosphatase: dut (PhaeoP14_02408).
4) dUMP <=> dTMP. dUMP + 5,10-Methylenetetrahydrofolate <=> Dihydrofolate + dTMP (R02101, EC 2.1.1.45). Catalysed by thymidylate synthase: thyA (PhaeoP14_01929).
5) dTMP <=> dTDP. ATP + dTMP <=> ADP + dTDP (R02094, EC 2.7.4.9). Catalysed by dTMP kinase: PhaeoP14_00722.
6) dTDP <=> dTTP. ATP + dTDP <=> ADP + dTTP (R02093, EC 2.7.4.6). Catalysed by nucleoside-diphosphate kinase: ndk.

Reaction sequence 72:
1) L-Tyrosine <=> 3-(4-Hydroxyphenyl)pyruvate. L-Tyrosine + 2-Oxoglutarate <=> 3-(4-Hydroxyphenyl)pyruvate + L-Glutamate (R00734, EC 2.6.1.1, 2.6.1.9). Catalysed by aspartate aminotransferase: aatA_1 (PhaeoP14_01936), aatA_2 (PhaeoP14_03831); aspartate aminotransferase: tyrB (PhaeoP14_02713); histidinol-phosphate aminotransferase: PhaeoP14_02181, hisC.
2) 3-(4-Hydroxyphenyl)pyruvate <=> Homogentisate. 3-(4-Hydroxyphenyl)pyruvate + Oxygen <=> Homogentisate + CO2 (R02521, EC 1.13.11.27). Catalysed by 4-hydroxyphenylpyruvate dioxygenase: hpd (PhaeoP14_00682).
3) Homogentisate <=> 4-Maleylacetoacetate. Homogentisate + Oxygen <=> 4-Maleylacetoacetate (R02519, EC 1.13.11.5). Catalysed by homogentisate 1,2-dioxygenase: hmgA (PhaeoP14_03009).
4) 4-Maleylacetoacetate <=> 4-Fumarylacetoacetate (R03181, EC 5.2.1.2). Catalysed by maleylacetoacetate isomerase: PhaeoP14_03015.
5) 4-Fumarylacetoacetate <=> Acetoacetate + Fumarate. Acetoacetate + Fumarate <=> 4-Fumarylacetoacetate + H2O (R01364, EC 3.7.1.2). Catalysed by fumarylacetoacetase: fah (PhaeoP14_03010).

Reaction sequence 73 (genes listed for only part of it):
1) Chorismate <=> 4-Hydroxybenzoate. Reaction R01302. No gene is listed for this step.
2) 4-Hydroxybenzoate + all-trans-Polyprenyl diphosphate <=> 4-Hydroxy-3-polyprenylbenzoate. all-trans-Polyprenyl diphosphate + 4-Hydroxybenzoate <=> 4-Hydroxy-3-polyprenylbenzoate + Diphosphate (R05000, EC 2.5.1.39). Catalysed by 4-hydroxybenzoate polyprenyltransferase: ubiA (PhaeoP14_00212).
3) 4-Hydroxy-3-polyprenylbenzoate <=> 2-Polyprenylphenol. Reaction R04985. No gene is listed for this step.
4) 2-Polyprenylphenol <=> 2-Polyprenyl-6-hydroxyphenol. Reaction R08768. No gene is listed for this step.
5) 2-Polyprenyl-6-hydroxyphenol <=> 2-Polyprenyl-6-methoxyphenol. 2-Polyprenyl-6-hydroxyphenol + S-Adenosyl-L-methionine <=> 2-Polyprenyl-6-methoxyphenol + S-Adenosyl-L-homocysteine (R08769, EC 2.1.1.222). Catalysed by 2-polyprenyl-6-hydroxyphenyl methylase / 3-demethylubiquinone-9 3-methyltransferase: ubiG (PhaeoP14_03277).
6) 2-Polyprenyl-6-methoxyphenol <=> 2-Methoxy-6-all-trans-polyprenyl-1,4-benzoquinol. 2-Polyprenyl-6-methoxyphenol + Oxygen <=> 2-Methoxy-6-all-trans-polyprenyl-1,4-benzoquinol + H2O (R12658, EC 1.14.13.-). Catalysed by 2-octaprenyl-6-methoxyphenol hydroxylase: PhaeoP14_00585, PhaeoP14_03124.
7) 2-Methoxy-6-all-trans-polyprenyl-1,4-benzoquinol <=> 5-Methoxy-2-methyl-3-(all-trans-polyprenyl)benzene-1,4-diol. S-Adenosyl-L-methionine + 2-Methoxy-6-all-trans-polyprenyl-1,4-benzoquinol <=> S-Adenosyl-L-homocysteine + 5-Methoxy-2-methyl-3-(all-trans-polyprenyl)benzene-1,4-diol (R09737, EC 2.1.1.201). Catalysed by demethylmenaquinone methyltransferase / 2-methoxy-6-polyprenyl-1,4-benzoquinol methylase: ubiE (PhaeoP14_03457).
8) 5-Methoxy-2-methyl-3-(all-trans-polyprenyl)benzene-1,4-diol <=> 3-Demethylubiquinol. Reaction R12067. No gene is listed for this step.
9) 3-Demethylubiquinol <=> Ubiquinol. S-Adenosyl-L-methionine + 3-Demethylubiquinol <=> S-Adenosyl-L-homocysteine + Ubiquinol (R12657, EC 2.1.1.64). Catalysed by 2-polyprenyl-6-hydroxyphenyl methylase / 3-demethylubiquinone-9 3-methyltransferase: ubiG.

Reaction sequence 74 (genes listed for only part of it):
1) D-Erythrose 4-phosphate <=> 4-Phospho-D-erythronate. Reaction R01825. No gene is listed for this step.
2) 4-Phospho-D-erythronate <=> 2-Oxo-3-hydroxy-4-phosphobutanoate. Reaction R04210. No gene is listed for this step.
3) 2-Oxo-3-hydroxy-4-phosphobutanoate <=> O-Phospho-4-hydroxy-L-threonine. O-Phospho-4-hydroxy-L-threonine + 2-Oxoglutarate <=> 2-Oxo-3-hydroxy-4-phosphobutanoate + L-Glutamate (R05085, EC 2.6.1.52). Catalysed by phosphoserine aminotransferase: serC.
4) O-Phospho-4-hydroxy-L-threonine <=> 2-Amino-3-oxo-4-phosphonooxybutyrate. O-Phospho-4-hydroxy-L-threonine + NAD+ <=> 2-Amino-3-oxo-4-phosphonooxybutyrate + NADH + H+ (R05681, EC 1.1.1.262). Catalysed by 4-hydroxythreonine-4-phosphate dehydrogenase: pdxA (PhaeoP14_01795).
5) 2-Amino-3-oxo-4-phosphonooxybutyrate <=> 3-Amino-2-oxopropyl phosphate. 2-Amino-3-oxo-4-phosphonooxybutyrate <=> 3-Amino-2-oxopropyl phosphate + CO2 (R07406, EC 1.1.1.262). Catalysed by 4-hydroxythreonine-4-phosphate dehydrogenase: pdxA.
6) 3-Amino-2-oxopropyl phosphate <=> Pyridoxine phosphate. 3-Amino-2-oxopropyl phosphate + 1-Deoxy-D-xylulose 5-phosphate <=> Pyridoxine phosphate + Orthophosphate + 2 H2O (R05838, EC 2.6.99.2). Catalysed by pyridoxine 5-phosphate synthase: pdxJ (PhaeoP14_02950).
7) Pyridoxine phosphate <=> Pyridoxal phosphate. Pyridoxine phosphate + Oxygen <=> Hydrogen peroxide + Pyridoxal phosphate (R00278, EC 1.4.3.5). Catalysed by pyridoxamine 5'-phosphate oxidase: pdxH (PhaeoP14_01580).

Reaction sequence 75 (genes listed for only part of it):
1) Betaine <=> N,N-Dimethylglycine. Reaction R13016. No gene is listed for this step.
2) N,N-Dimethylglycine <=> Sarcosine. N,N-Dimethylglycine + Tetrahydrofolate + Electron-transferring flavoprotein <=> Sarcosine + 5,10-Methylenetetrahydrofolate + Reduced electron-transferring flavoprotein (R01565, EC 1.5.8.4). Catalysed by dimethylglycine dehydrogenase: dmgdH1 (PhaeoP14_01307), dmgdH3 (PhaeoP14_02584), dmgdH4 (PhaeoP14_03111), dmgdH (PhaeoP14_03603).
3) Sarcosine <=> Glycine. Sarcosine + H2O + Oxygen <=> Glycine + Formaldehyde + Hydrogen peroxide (R00610, EC 1.5.3.1). Catalysed by sarcosine oxidase, subunit alpha: soxA3 (PhaeoP14_01762); sarcosine oxidase, subunit beta: soxB3_1 (PhaeoP14_01764); sarcosine oxidase, subunit delta: soxD3 (PhaeoP14_01763); sarcosine oxidase, subunit gamma: PhaeoP14_01761. Alternatively: Sarcosine + Tetrahydrofolate + Oxygen <=> Glycine + 5,10-Methylenetetrahydrofolate + Hydrogen peroxide (R12967, EC 1.5.3.24). Catalysed by sarcosine oxidase, subunit alpha: soxA3; sarcosine oxidase, subunit beta: soxB3_1; sarcosine oxidase, subunit delta: soxD3; sarcosine oxidase, subunit gamma: PhaeoP14_01761.
4) Glycine <=> L-Serine. Reaction R00945 (glyA, PhaeoP14_02244), as in step 1 of reaction sequence 30.
5) L-Serine <=> Pyruvate. L-Serine <=> Pyruvate + Ammonia (R00220, EC 4.3.1.17, 4.3.1.19). Catalysed by L-serine dehydratase: tdcG (PhaeoP14_02163); threonine dehydratase: PhaeoP14_00377, PhaeoP14_03299, PhaeoP14_03437.

Reaction sequence 76 (genes listed for only part of it):
1) L-Tryptophan <=> L-Formylkynurenine. L-Tryptophan + Oxygen <=> L-Formylkynurenine (R00678, EC 1.13.11.11). Catalysed by tryptophan 2,3-dioxygenase: kynA (PhaeoP14_00915).
2) L-Formylkynurenine <=> L-Kynurenine. Reaction R01959. No gene is listed for this step.
3) L-Kynurenine <=> 3-Hydroxy-L-kynurenine. Reaction R01960. No gene is listed for this step.
4) 3-Hydroxy-L-kynurenine <=> 3-Hydroxyanthranilate. 3-Hydroxy-L-kynurenine + H2O <=> 3-Hydroxyanthranilate + L-Alanine (R02668, EC 3.7.1.3). Catalysed by kynureninase: kynU (PhaeoP14_00916).
5) 3-Hydroxyanthranilate <=> 2-Amino-3-carboxymuconate semialdehyde. Reaction R02665. No gene is listed for this step.
6) 2-Amino-3-carboxymuconate semialdehyde <=> Quinolinate. Quinolinate + H2O <=> 2-Amino-3-carboxymuconate semialdehyde (R04293). Non-enzymatic.
7) Quinolinate <=> Nicotinate D-ribonucleotide. Reaction R03348 (nadC), as in step 3 of reaction sequence 23.
8) Nicotinate D-ribonucleotide <=> Deamino-NAD+. Reaction R03005 (PhaeoP14_02372), as in step 4 of reaction sequence 23.
9) Deamino-NAD+ <=> NAD+. Reaction R00189 (nadE), as in step 5 of reaction sequence 23.

Reaction sequence 77 (genes listed for only part of it):
1) Sulfur-carrier protein <=> Adenylyl-[sulfur-carrier protein]. Reaction R07459. No gene is listed for this step.
2) Adenylyl-[sulfur-carrier protein] <=> Thiocarboxy-[sulfur-carrier protein]. Reaction R07461. No gene is listed for this step.
3) New starting compound: Glycine <=> Iminoglycine. Glycine + Oxygen <=> Iminoglycine + Hydrogen peroxide (R07463, EC 1.4.3.19). Catalysed by glycine oxidase: thiO (PhaeoP14_00829), PhaeoP14_02669.
4) 1-Deoxy-D-xylulose 5-phosphate + Iminoglycine + Thiocarboxy-[sulfur-carrier protein] <=> 2-[(2R,5Z)-2-Carboxy-4-methylthiazol-5(2H)-ylidene]ethyl phosphate. 1-Deoxy-D-xylulose 5-phosphate + Iminoglycine + Thiocarboxy-[sulfur-carrier protein] <=> 2-[(2R,5Z)-2-Carboxy-4-methylthiazol-5(2H)-ylidene]ethyl phosphate + Sulfur-carrier protein + 2 H2O (R10247, EC 2.8.1.10). Catalysed by thiazole synthase: thiG (PhaeoP14_00827).
5) 2-[(2R,5Z)-2-Carboxy-4-methylthiazol-5(2H)-ylidene]ethyl phosphate <=> 2-(2-Carboxy-4-methylthiazol-5-yl)ethyl phosphate. Reaction R09977. No gene is listed for this step.
6) New starting compound: Aminoimidazole ribotide <=> 4-Amino-2-methyl-5-(phosphooxymethyl)pyrimidine. Aminoimidazole ribotide + S-Adenosyl-L-methionine <=> 4-Amino-2-methyl-5-(phosphooxymethyl)pyrimidine + 5'-Deoxyadenosine + L-Methionine + Formate + CO (R03472, EC 4.1.99.17). Catalysed by phosphomethylpyrimidine synthase: thiC (PhaeoP14_00830).
7) 4-Amino-2-methyl-5-(phosphooxymethyl)pyrimidine <=> 4-Amino-5-hydroxymethyl-2-methylpyrimidine diphosphate. ATP + 4-Amino-2-methyl-5-(phosphooxymethyl)pyrimidine <=> ADP + 4-Amino-5-hydroxymethyl-2-methylpyrimidine diphosphate (R04509, EC 2.7.4.7). Catalysed by hydroxymethylpyrimidine/phosphomethylpyrimidine kinase: PhaeoP14_00824.
8) 4-Amino-5-hydroxymethyl-2-methylpyrimidine diphosphate + 2-(2-Carboxy-4-methylthiazol-5-yl)ethyl phosphate <=> Thiamin monophosphate. 4-Amino-5-hydroxymethyl-2-methylpyrimidine diphosphate + 2-(2-Carboxy-4-methylthiazol-5-yl)ethyl phosphate <=> Thiamin monophosphate + Diphosphate + CO2 (R10712, EC 2.5.1.3). Catalysed by thiamine-phosphate pyrophosphorylase: thiE (PhaeoP14_00826), PhaeoP14_01413.
9) Thiamin monophosphate <=> Thiamin diphosphate. Reaction R00617. No gene is listed for this step.

Reaction sequence 78 (genes listed for only part of it):
1) Oxaloacetate + Propanoyl-CoA <=> 2-Methylcitrate. 2-Methylcitrate + CoA <=> Propanoyl-CoA + Oxaloacetate + H2O (R00931, EC 2.3.3.5). Catalysed by 2-methylcitrate synthase: gltA2.
2) 2-Methylcitrate <=> 2-Methyl-trans-aconitate. Reaction R11263. No gene is listed for this step.
3) 2-Methyl-trans-aconitate <=> (Z)-But-2-ene-1,2,3-tricarboxylate. Reaction R11264. No gene is listed for this step.
4) (Z)-But-2-ene-1,2,3-tricarboxylate <=> (2S,3R)-3-Hydroxybutane-1,2,3-tricarboxylate. (2S,3R)-3-Hydroxybutane-1,2,3-tricarboxylate <=> (Z)-But-2-ene-1,2,3-tricarboxylate + H2O (R04425, EC 4.2.1.99). Catalysed by aconitate hydratase A / 2-methylisocitrate dehydratase: acnA.
5) (2S,3R)-3-Hydroxybutane-1,2,3-tricarboxylate <=> Succinate. Reaction R00409. No gene is listed for this step.
6) Succinate <=> Fumarate. Reaction R02164 (sdhA, sdhB, sdhC, sdhD), as in step 8 of reaction sequence 4.
7) Fumarate <=> (S)-Malate. Reaction R01082 (fumC), as in step 9 of reaction sequence 4.
8) (S)-Malate <=> Oxaloacetate. Reaction R00342 (mdh), as in step 10 of reaction sequence 4.

Reaction sequence 79:
1) Chorismate <=> Prephenate (R01715, EC 5.4.99.5). Catalysed by chorismate mutase: PhaeoP14_02996.
2) Prephenate <=> Phenylpyruvate. Prephenate <=> Phenylpyruvate + H2O + CO2 (R01373, EC 4.2.1.51). Catalysed by prephenate dehydratase: PhaeoP14_02790.
3) Phenylpyruvate <=> L-Phenylalanine. L-Phenylalanine + 2-Oxoglutarate <=> Phenylpyruvate + L-Glutamate (R00694, EC 2.6.1.1, 2.6.1.9). Catalysed by aspartate aminotransferase: aatA_1, aatA_2; aspartate aminotransferase: tyrB; histidinol-phosphate aminotransferase: PhaeoP14_02181, hisC.

Reaction sequence 80 (genes listed for only part of it):
1) L-Glutamate <=> 4-Aminobutanoate. Reaction R00261. No gene is listed for this step.
2) 4-Aminobutanoate <=> Succinate semialdehyde. 4-Aminobutanoate + Pyruvate <=> Succinate semialdehyde + L-Alanine (R10178, EC 2.6.1.96). Catalysed by 4-aminobutyrate---pyruvate transaminase: PhaeoP14_00855.
3) Succinate semialdehyde <=> Succinate. Succinate semialdehyde + NAD+ + H2O <=> Succinate + NADH + H+ (R00713, EC 1.2.1.16). Catalysed by succinate-semialdehyde dehydrogenase / glutarate-semialdehyde dehydrogenase: gabD4 (PhaeoP14_02735), gabD (PhaeoP14_03515). Alternatively: Succinate semialdehyde + NADP+ + H2O <=> Succinate + NADPH + H+ (R00714, EC 1.2.1.16, 1.2.1.79). Catalysed by succinate-semialdehyde dehydrogenase / glutarate-semialdehyde dehydrogenase: gabD4, gabD.

Reaction sequence 81 (genes listed for only part of it):
1) L-Methionine <=> S-Adenosyl-L-methionine. Orthophosphate + Diphosphate + S-Adenosyl-L-methionine <=> ATP + L-Methionine + H2O (R00177, EC 2.5.1.6). Catalysed by S-adenosylmethionine synthetase: metK (PhaeoP14_00397).
2) S-Adenosyl-L-methionine <=> S-Adenosyl-L-homocysteine. S-Adenosyl-L-methionine + DNA cytosine <=> S-Adenosyl-L-homocysteine + 5-Methylcytosine in DNA (R04858, EC 2.1.1.37). Catalysed by DNA (cytosine-5)-methyltransferase 1: naeIM (PhaeoP14_00859), naeIM (PhaeoP14_03945).
3) S-Adenosyl-L-homocysteine <=> L-Homocysteine. S-Adenosyl-L-homocysteine + H2O <=> Adenosine + L-Homocysteine (R00192, EC 3.13.2.1). Catalysed by adenosylhomocysteinase: ahcY (PhaeoP14_03351).
4) L-Serine + L-Homocysteine <=> L-Cystathionine. Reaction R01290. No gene is listed for this step.

Reaction sequence 82 (genes listed for only part of it):
1) L-Arginine <=> Agmatine. Reaction R00566. No gene is listed for this step.
2) Agmatine <=> Putrescine. Agmatine + H2O <=> Putrescine + Urea (R01157, EC 3.5.3.11). Catalysed by agmatinase: speB2 (PhaeoP14_01803).
3) New starting compound: S-Adenosyl-L-methionine <=> S-Adenosylmethioninamine. S-Adenosyl-L-methionine + H+ <=> S-Adenosylmethioninamine + CO2 (R00178, EC 4.1.1.50). Catalysed by S-adenosylmethionine decarboxylase: speH (PhaeoP14_01353).
4) S-Adenosylmethioninamine + Putrescine <=> Spermidine. S-Adenosylmethioninamine + Putrescine <=> 5'-Methylthioadenosine + Spermidine (R01920, EC 2.5.1.16). Catalysed by spermidine synthase: speE (PhaeoP14_01352).

Reaction sequence 83 (genes listed for only part of it):
1) Putrescine <=> gamma-L-Glutamylputrescine. Reaction R07414. No gene is listed for this step.
2) gamma-L-Glutamylputrescine <=> gamma-Glutamyl-gamma-aminobutyraldehyde. gamma-L-Glutamylputrescine + H2O + Oxygen <=> gamma-Glutamyl-gamma-aminobutyraldehyde + Ammonia + Hydrogen peroxide (R07415, EC 1.4.3.-). Catalysed by gamma-glutamylputrescine oxidase: puuB (PhaeoP14_01069).
3) gamma-Glutamyl-gamma-aminobutyraldehyde <=> 4-(L-gamma-Glutamylamino)butanoate. gamma-Glutamyl-gamma-aminobutyraldehyde + NAD+ + H2O <=> 4-(L-gamma-Glutamylamino)butanoate + NADH + H+ (R07417, EC 1.2.1.99). Catalysed by 4-(gamma-glutamylamino)butanal dehydrogenase: puuC (PhaeoP14_00023). Alternatively: gamma-Glutamyl-gamma-aminobutyraldehyde + NADP+ + H2O <=> 4-(L-gamma-Glutamylamino)butanoate + NADPH + H+ (R07418, EC 1.2.1.99). Catalysed by 4-(gamma-glutamylamino)butanal dehydrogenase: puuC.
4) 4-(L-gamma-Glutamylamino)butanoate <=> 4-Aminobutanoate. Reaction R07419. No gene is listed for this step.

Reaction sequence 84 (genes listed for only part of it):
1) D-Ribulose 5-phosphate <=> D-Arabinose 5-phosphate. D-Arabinose 5-phosphate <=> D-Ribulose 5-phosphate (R01530, EC 5.3.1.13). Catalysed by arabinose-5-phosphate isomerase: kdsD (PhaeoP14_03410).
2) D-Arabinose 5-phosphate <=> 3-Deoxy-D-manno-octulosonate 8-phosphate. 3-Deoxy-D-manno-octulosonate 8-phosphate + Orthophosphate <=> Phosphoenolpyruvate + D-Arabinose 5-phosphate + H2O (R03254, EC 2.5.1.55). Catalysed by 2-dehydro-3-deoxyphosphooctonate aldolase (KDO 8-P synthase): kdsA (PhaeoP14_02219).
3) 3-Deoxy-D-manno-octulosonate 8-phosphate <=> 3-Deoxy-D-manno-octulosonate. Reaction R03350. No gene is listed for this step.
4) 3-Deoxy-D-manno-octulosonate <=> CMP-3-deoxy-D-manno-octulosonate. CTP + 3-Deoxy-D-manno-octulosonate <=> Diphosphate + CMP-3-deoxy-D-manno-octulosonate (R03351, EC 2.7.7.38). Catalysed by 3-deoxy-manno-octulosonate cytidylyltransferase (CMP-KDO synthetase): kdsB (PhaeoP14_03256).

Reaction sequence 85 (genes listed for only part of it):
1) L-Valine <=> 3-Methyl-2-oxobutanoic acid. Reaction R01214 (PhaeoP14_00319, ilvE, PhaeoP14_03305), as in step 5 of reaction sequence 5.
2) 3-Methyl-2-oxobutanoic acid <=> 2-Dehydropantoate. 5,10-Methylenetetrahydrofolate + 3-Methyl-2-oxobutanoic acid + H2O <=> Tetrahydrofolate + 2-Dehydropantoate (R01226, EC 2.1.2.11). Catalysed by 3-methyl-2-oxobutanoate hydroxymethyltransferase: panB (PhaeoP14_00043).
3) 2-Dehydropantoate <=> (R)-Pantoate. Reaction R02472. No gene is listed for this step.
4) New starting compound: L-Aspartate <=> beta-Alanine. Reaction R00489. No gene is listed for this step.
5) (R)-Pantoate + beta-Alanine <=> Pantothenate. ATP + (R)-Pantoate + beta-Alanine <=> AMP + Diphosphate + Pantothenate (R02473, EC 6.3.2.1). Catalysed by pantoate--beta-alanine ligase: panC (PhaeoP14_00044).

Reaction sequence 86 (genes listed for only part of it):
1) Nitrate <=> Nitrite. Reaction R00798. No gene is listed for this step.
2) Nitrite <=> Nitric oxide. Nitric oxide + H2O + Ferricytochrome c <=> Nitrite + Ferrocytochrome c + H+ (R00783, EC 1.7.2.1). Catalysed by nitrite reductase (NO-forming): nirK (PhaeoP14_03617). Alternatively: Nitric oxide + H2O + Oxidized azurin <=> Nitrite + Reduced azurin + H+ (R00785, EC 1.7.2.1). Catalysed by nitrite reductase (NO-forming): nirK.
3) Nitric oxide <=> Nitrous oxide. 2 Nitric oxide + 2 Ferrocytochrome c + 2 H+ <=> Nitrous oxide + 2 Ferricytochrome c + H2O (R00294, EC 1.7.2.5). Catalysed by nitric oxide reductase subunit C: norC (PhaeoP14_03620); nitric oxide reductase subunit B: norB (PhaeoP14_03621).
4) Nitrous oxide <=> Nitrogen. Reaction R02804. No gene is listed for this step.

Reaction sequence 87 (genes listed for only part of it):
1) Pyruvate <=> (R)-2-Methylmalate. Reaction R07399. No gene is listed for this step.
2) (R)-2-Methylmalate <=> 2-Methylmaleate. (R)-2-Methylmalate <=> 2-Methylmaleate + H2O (R03896, EC 4.2.1.35). Catalysed by 3-isopropylmalate/(R)-2-methylmalate dehydratase large subunit: leuC; 3-isopropylmalate/(R)-2-methylmalate dehydratase small subunit: leuD.
3) 2-Methylmaleate <=> D-erythro-3-Methylmalate. 2-Methylmaleate + H2O <=> D-erythro-3-Methylmalate (R03898, EC 4.2.1.35). Catalysed by 3-isopropylmalate/(R)-2-methylmalate dehydratase large subunit: leuC; 3-isopropylmalate/(R)-2-methylmalate dehydratase small subunit: leuD.
4) D-erythro-3-Methylmalate <=> 2-Oxobutanoate. 2-Oxobutanoate + CO2 + NADH + H+ <=> D-erythro-3-Methylmalate + NAD+ (R00994, EC 1.1.1.85). Catalysed by 3-isopropylmalate dehydrogenase: leuB.

Reaction sequence 88 (genes listed for only part of it):
1) Hydroxyproline <=> cis-4-Hydroxy-D-proline (R03296, EC 5.1.1.8). Catalysed by 4-hydroxyproline epimerase: PhaeoP14_00434.
2) cis-4-Hydroxy-D-proline <=> 1-Pyrroline-4-hydroxy-2-carboxylate. Reaction R11428. No gene is listed for this step.
3) 1-Pyrroline-4-hydroxy-2-carboxylate <=> 2,5-Dioxopentanoate. 1-Pyrroline-4-hydroxy-2-carboxylate + H2O <=> 2,5-Dioxopentanoate + Ammonia (R02280, EC 3.5.4.22). Catalysed by 1-pyrroline-4-hydroxy-2-carboxylate deaminase: PhaeoP14_00433.
4) 2,5-Dioxopentanoate <=> 2-Oxoglutarate. 2,5-Dioxopentanoate + NADP+ + H2O <=> 2-Oxoglutarate + NADPH + H+ (R00264, EC 1.2.1.3). Catalysed by aldehyde dehydrogenase (NAD+): PhaeoP14_00036, PhaeoP14_03080, PhaeoP14_03101, betB (PhaeoP14_03484), PhaeoP14_03605, PhaeoP14_03820.

Reaction sequence 89 (genes listed for only part of it):
1) 5-(2-Hydroxyethyl)-4-methylthiazole <=> 4-Methyl-5-(2-phosphooxyethyl)thiazole. Reaction R04448. No gene is listed for this step.
2) New starting compound: 4-Amino-5-hydroxymethyl-2-methylpyrimidine <=> 4-Amino-2-methyl-5-(phosphooxymethyl)pyrimidine. ATP + 4-Amino-5-hydroxymethyl-2-methylpyrimidine <=> ADP + 4-Amino-2-methyl-5-(phosphooxymethyl)pyrimidine (R03471, EC 2.7.1.49). Catalysed by hydroxymethylpyrimidine/phosphomethylpyrimidine kinase: PhaeoP14_00824.
3) 4-Amino-2-methyl-5-(phosphooxymethyl)pyrimidine <=> 4-Amino-5-hydroxymethyl-2-methylpyrimidine diphosphate. Reaction R04509 (PhaeoP14_00824), as in step 7 of reaction sequence 77.
4) 4-Amino-5-hydroxymethyl-2-methylpyrimidine diphosphate + 4-Methyl-5-(2-phosphooxyethyl)thiazole <=> Thiamin monophosphate. 4-Amino-5-hydroxymethyl-2-methylpyrimidine diphosphate + 4-Methyl-5-(2-phosphooxyethyl)thiazole <=> Diphosphate + Thiamin monophosphate (R03223, EC 2.5.1.3). Catalysed by thiamine-phosphate pyrophosphorylase: thiE, PhaeoP14_01413.

Reaction sequence 90 (genes listed for only part of it):
1) S,S-Dimethyl-beta-propiothetin <=> 3-(Methylthio)propanoate. Reaction R10333. No gene is listed for this step.
2) 3-(Methylthio)propanoate <=> 3-(Methylthio)propanoyl-CoA. ATP + 3-(Methylthio)propanoate + CoA <=> AMP + Diphosphate + 3-(Methylthio)propanoyl-CoA (R10820, EC 6.2.1.44). Catalysed by 3-(methylthio)propionyl---CoA ligase: PhaeoP14_01119, alkK2 (PhaeoP14_03364).
3) 3-(Methylthio)propanoyl-CoA <=> 3-(Methylthio)acryloyl-CoA. 3-(Methylthio)propanoyl-CoA + Acceptor <=> 3-(Methylthio)acryloyl-CoA + Reduced acceptor (R11130, EC 1.3.99.41). Catalysed by 3-(methylsulfanyl)propanoyl-CoA dehydrogenase: PhaeoP14_00232, PhaeoP14_01127, PhaeoP14_03587.
4) 3-(Methylthio)acryloyl-CoA <=> Methanethiol + Acetaldehyde. 3-(Methylthio)acryloyl-CoA + 2 H2O <=> Acetaldehyde + Methanethiol + CoA + CO2 (R10936, EC 4.2.1.155). Catalysed by (methylthio)acryloyl-CoA hydratase: PhaeoP14_03588.

Reaction sequence 91 (genes listed for only part of it):
1) 1,6-Anhydro-N-acetyl-beta-muramate <=> N-Acetylmuramic acid 6-phosphate. ATP + 1,6-Anhydro-N-acetyl-beta-muramate + H2O <=> ADP + N-Acetylmuramic acid 6-phosphate (R12755, EC 2.7.1.170). Catalysed by anhydro-N-acetylmuramic acid kinase: anmK (PhaeoP14_01053).
2) N-Acetylmuramic acid 6-phosphate <=> N-Acetylmuramate. Reaction R11785. No gene is listed for this step.
3) N-Acetylmuramate <=> N-Acetylmuramic acid alpha-1-phosphate. N-Acetylmuramate + ATP <=> N-Acetylmuramic acid alpha-1-phosphate + ADP (R11024, EC 2.7.1.221). Catalysed by N-acetylmuramate 1-kinase: PhaeoP14_03343.
4) N-Acetylmuramic acid alpha-1-phosphate <=> UDP-N-acetylmuramate. N-Acetylmuramic acid alpha-1-phosphate + UTP <=> UDP-N-acetylmuramate + Diphosphate (R11025, EC 2.7.7.99). Catalysed by N-acetyl-alpha-D-muramate 1-phosphate uridylyltransferase: PhaeoP14_03342.

Reaction sequence 92 (genes listed for only part of it):
1) Ectoine <=> N(alpha)-Acetyl-L-2,4-diaminobutyrate. Ectoine + H2O <=> N(alpha)-Acetyl-L-2,4-diaminobutyrate (R09800, EC 3.5.4.44). Catalysed by ectoine hydrolase: PhaeoP14_00703.
2) N(alpha)-Acetyl-L-2,4-diaminobutyrate <=> L-2,4-Diaminobutanoate. Reaction R09801. No gene is listed for this step.
3) L-2,4-Diaminobutanoate <=> L-Aspartate 4-semialdehyde. L-Glutamate + L-Aspartate 4-semialdehyde <=> 2-Oxoglutarate + L-2,4-Diaminobutanoate (R06977, EC 2.6.1.76). Catalysed by L-2,4-diaminobutyrate transaminase: PhaeoP14_00702.
4) L-Aspartate 4-semialdehyde <=> L-Aspartate. Reaction R09805. No gene is listed for this step.

The pathway described above: Metabolic pathways - Phaeobacter piscinae
KEGG pathway ppic01100
